AGORA2 Lactobacillus equicursoris DSM 19284: Pyrimidine catabolism
Organism: Lactobacillus equicursoris DSM 19284
5 reactions and 4 genes.
Reactions are grouped by the subsystem they have in other AGORA2 strains.

- Cytidine + Water + proton -> Ammonium + Uridine in the cytoplasm. Cytidine Deaminase (EC 3.5.4.5), encoded by BN147_RS07555. Rhea 16072; KEGG R01878; MetaNetX MNXR97039.
- hydrogenphosphate + Uridine <-> alpha-D-Ribose 1-phosphate + uracil in the cytoplasm. Pyrimidine-Nucleoside Phosphorylase (Uracil) (EC 2.4.2.2, 2.4.2.3), encoded by BN147_RS00805. Rhea 24391; KEGG R01876; MetaNetX MNXR103377.
- dCMP + Water + proton <-> dUMP + Ammonium in the cytoplasm. DCMP Deaminase (EC 3.5.4.12), encoded by BN147_RS06725. Rhea 22927; KEGG R01663; MetaNetX MNXR97185.
- Deoxycytidine + Water + proton -> Deoxyuridine + Ammonium in the cytoplasm. Deoxycytidine Deaminase (EC 3.5.4.5), encoded by BN147_RS07555. Rhea 13436; KEGG R02485; MetaNetX MNXR97207.
- dUTP + Water -> dUMP + proton + Diphosphate in the cytoplasm. DUTP Diphosphatase (EC 3.6.1.-, 3.6.1.23, 3.6.1.9), encoded by BN147_RS02415. Rhea 10251; KEGG R02100; MetaNetX MNXR97822.

Genes: BN147_RS07555, BN147_RS06725, BN147_RS02415, BN147_RS00805